Cardiolipin Biosynthesis CL(11:0/i-13:0/a-17:0/i-19:0) (SMP0614156)

Organism: Rattus norvegicus
Category: Metabolite Pathway / Metabolic
Propagated by homology from SMP0187353

Description
Cardiolipin (CL) is an important component of the inner mitochondrial membrane where it constitutes about 20% of the total lipid composition. It is essential for the optimal function of numerous enzymes that are involved in mitochondrial energy metabolism (Wikipedia). Cardiolipin biosynthesis occurs mainly in the mitochondria, but there also exists an alternative synthesis route for CDP-diacylglycerol that takes place in the endoplasmic reticulum. This second route may supplement this pathway. All membrane-localized enzymes are coloured dark green in the image. First, dihydroxyacetone phosphate (or glycerone phosphate) from glycolysis is used by the cytosolic enzyme glycerol-3-phosphate dehydrogenase [NAD(+)] to synthesize sn-glycerol 3-phosphate. Second, the mitochondrial outer membrane enzyme glycerol-3-phosphate acyltransferase esterifies an acyl-group to the sn-1 position of sn-glycerol 3-phosphate to form 1-acyl-sn-glycerol 3-phosphate (lysophosphatidic acid or LPA). Third, the enzyme 1-acyl-sn-glycerol-3-phosphate acyltransferase converts LPA into phosphatidic acid (PA or 1,2-diacyl-sn-glycerol 3-phosphate) by esterifying an acyl-group to the sn-2 position of the glycerol backbone. PA is then transferred to the inner mitochondrial membrane to continue cardiolipin synthesis. Fourth, magnesium-dependent phosphatidate cytidylyltransferase catalyzes the conversion of PA into CDP-diacylglycerol. Fifth, CDP-diacylglycerol--glycerol-3-phosphate 3-phosphatidyltransferase synthesizes phosphatidylglycerophosphate (PGP). Sixth, phosphatidylglycerophosphatase and protein-tyrosine phosphatase dephosphorylates PGP to form phosphatidylglycerol (PG). Last, cardiolipin synthase catalyzes the synthesis of cardiolipin by transferring a phosphatidyl group from a second CDP-diacylglycerol to PG. It requires a divalent metal cation cofactor.

References
PMID 15057822, PMID 22673903, PMID 15489334, PMID 15632090